One subsystem of CL_bin_27_pep (JianfengLiu1/Biohydrogen_GEMs_iMeta), a genome-scale metabolic model of an organism or community that the file does not name: 8 reactions and 2 genes.
The model file names no subsystems; reactions are grouped by the subsystem or pathway that their identifiers have in BiGG, VMH, KEGG or MetaCyc, so a group may be only a fragment of its pathway.

1. NADH hydratase
   H2O + NADH => (R)-NADHX  (cytosol)
   Genes: CL_bin_27_GM000967 (can also be spontaneous)

2. NADHX epimerase
   Adenosine 5'-(3-{5-[(2S)-5-carbamoyl-2-hydroxy-3,4-dihydropyridin-1-yl]-5-deoxy-?-D-ribofuranosyl} dihydrogen diphosphate) <=> (R)-NADHX  (cytosol)
   Genes: CL_bin_27_GM001050

3. NADH hydratase
   H2O + NADH => Adenosine 5'-(3-{5-[(2S)-5-carbamoyl-2-hydroxy-3,4-dihydropyridin-1-yl]-5-deoxy-?-D-ribofuranosyl} dihydrogen diphosphate)  (cytosol)
   Genes: CL_bin_27_GM000967 (can also be spontaneous)

4. NADHX dehydratase
   ADP + Adenosine 5'-(3-{5-[(2S)-5-carbamoyl-2-hydroxy-3,4-dihydropyridin-1-yl]-5-deoxy-?-D-ribofuranosyl} dihydrogen diphosphate) => AMP + H+ + NADH + Phosphate  (cytosol)
   Genes: CL_bin_27_GM001050

5. NADPH hydratase
   H2O + NADPH => (R)-NADPHX  (cytosol)
   Genes: CL_bin_27_GM000967 (can also be spontaneous)

6. NADPHX epimerase
   (R)-NADPHX <=> (S)-NADPHX  (cytosol)
   Genes: CL_bin_27_GM001050

7. NADPHX dehydratase
   ADP + (S)-NADPHX => AMP + H+ + NADPH + Phosphate  (cytosol)
   Genes: CL_bin_27_GM001050

8. NADPH hydratase
   H2O + NADPH => (S)-NADPHX  (cytosol)
   Genes: CL_bin_27_GM000967 (can also be spontaneous)

Genes: CL_bin_27_GM000967, CL_bin_27_GM001050

Subsystem: Metabolite Repair